Vitamin B12 and protoheme metabolism in an organism or community that the file does not name
Subsystem of SRR9220487.asm1 (Gibbons-Lab/2021_microbiome_course_data), a genome-scale metabolic model of an organism or community that the file does not name. It holds 3 reactions and 2 genes.
The model file names no subsystems; reactions are grouped by the subsystem or pathway that their identifiers have in BiGG, VMH, KEGG or MetaCyc, so a group may be only a fragment of its pathway.

1. GDOCBIK
   Adenosyl cobinamide + GTP ⇌ Adenosyl cobinamide phosphate + GDP + H+  (cytosol)
   Genes: k141_32_84

2. SAMU3
   S-Adenosyl-L-methionine + 7 H+ + Uroporphyrinogen III → S-Adenosyl-L-homocysteine + Precorrin-1  (cytosol)
   Genes: k141_53_115

3. ALMPC
   S-Adenosyl-L-methionine + Precorrin-1 → S-Adenosyl-L-homocysteine + Dihydrosirohydrochlorin + 8 H+  (cytosol)
   Genes: k141_53_115

Genes: k141_53_115, k141_32_84